# Cardiolipin Biosynthesis CL(14:0/15:1(11Z)/18:1(9Z)/25:1(9Z)) (PW008861)

Organism: Saccharomyces cerevisiae S288C
Source: YMDB

## Proteins
Probable 1-acyl-sn-glycerol-3-phosphate acyltransferase (SLC1, YDL052C, P33333); Glycerol-3-phosphate O-acyltransferase 1 (GPT1, YBL011W, P32784); Glycerol-3-phosphate O-acyltransferase 2 (GPT2, YKR067W, P36148); Lysophospholipid acyltransferase (ALE1, YOR175C, Q08548); CDP-diacylglycerol--glycerol-3-phosphate 3-phosphatidyltransferase (PGS1, YCL004W, P25578); Phosphatidate cytidylyltransferase (CDS1, YBR029C, P38221); Cardiolipin synthase (CRD1, YDL142C, Q07560); Lipase 5 (TGL5, YOR081C, Q12043); Lipase 4 (TGL4, YKR089C, P36165); Phosphatidylglycerophosphatase GEP4, mitochondrial (GEP4, YHR100C, P38812); Taz1p (N1NWI7); Cld1p (N1P9W4); Mitochondrial distribution and morphology protein 35 (MDM35, YKL053C-A, O60200); Mitochondrial distribution and morphology protein 10 (MDM10, YAL010C, P18409); Maintenance of mitochondrial morphology protein 1 (MMM1, YLL006W, P41800); Mitochondrial distribution and morphology protein 34 (MDM34, YGL219C, P53083); Phosphatidate cytidylyltransferase, mitochondrial (TAM41, YGR046W, P53230); Protein UPS1, mitochondrial (UPS1, YLR193C, Q05776); Lysophosphatidic acid:oleoyl-CoA acyltransferase 1 (LOA1, YPR139C, Q06508); Mitochondrial distribution and morphology protein 12 (MDM12, YOL009C, Q92328)

## Metabolites
Coenzyme A; Glycerol 3-phosphate; Pyrophosphate; LPA(16:0/0:0); Cytidine triphosphate; Palmityl-CoA; Dihydroxyacetone phosphate; Cytidine monophosphate; NADPH; NADP; hexadec-2-enoyl-CoA; palmitoyl-CoA; hydron; water; phosphate; PA(16:0/16:1(9Z)); CL(14:0/15:1(11Z)/18:1(9Z)/25:1(9Z)); 1-MLCL(0:0/16:0/16:0/16:0); 2-MLCL(16:0/16:0/16:0/0:0); CDP-DG(14:0/15:1(11Z)); CDP-DG(18:1(9Z)/25:1(9Z)); PA(14:0/15:1(11Z)); PGP(16:0/16:0); PG(16:0/16:0); Glycerone phosphate

## Reactions of these enzymes among the pathway's metabolites
1. PA(14:0/15:1(11Z)) + Hydrogen Ion + Cytidine triphosphate => Pyrophosphate + CDP-DG(14:0/15:1(11Z)); enzyme: Phosphatidate cytidylyltransferase (CDS1), Phosphatidate cytidylyltransferase, mitochondrial (TAM41)
2. CDP-DG(14:0/15:1(11Z)) + Glycerol 3-phosphate => PGP(16:0/16:0) + Hydrogen Ion + Cytidine monophosphate; enzyme: CDP-diacylglycerol--glycerol-3-phosphate 3-phosphatidyltransferase (PGS1)
3. PGP(16:0/16:0) + water => phosphate + PG(16:0/16:0); enzyme: Phosphatidylglycerophosphatase GEP4, mitochondrial (GEP4)
4. PG(16:0/16:0) + CDP-DG(18:1(9Z)/25:1(9Z)) => Cytidine monophosphate + Hydrogen Ion + CL(14:0/15:1(11Z)/18:1(9Z)/25:1(9Z)); enzyme: Cardiolipin synthase (CRD1)
5. CL(14:0/15:1(11Z)/18:1(9Z)/25:1(9Z)) => 1-MLCL(0:0/16:0/16:0/16:0); enzyme: Cld1p (N1P9W4)
6. 2-MLCL(16:0/16:0/16:0/0:0) => CL(14:0/15:1(11Z)/18:1(9Z)/25:1(9Z)); enzyme: Taz1p (N1NWI7)